One subsystem of RECON1_biomass (MarindeMasLab/22123-computational-precision-medicine-course), a genome-scale metabolic model of Homo sapiens: 50 reactions.
The model file names no subsystems; reactions are grouped by the subsystem or pathway that their identifiers have in BiGG, VMH, KEGG or MetaCyc, so a group may be only a fragment of its pathway.

1. R group coenzyme a ligase
   Rtotal c + CoA <=> Rtotalcoa c  (cytosol)

2. R group to palmitate conversion
   Rtotalcoa c <=> Palmitoyl-CoA (n-C16:0CoA)  (cytosol)

3. R group artificial flux
   Palmitoyl-CoA (n-C16:0CoA) => R group 1 Coenzyme A homo sapiens  (cytosol)

4. R total flux 3 position
   R group 1 Coenzyme A homo sapiens + R group 2 Coenzyme A homo sapiens => 2 Rtotal3coa c  (cytosol)

5. R group coenzyme a ligase
   R total 3 position + CoA <=> Rtotal3coa c  (cytosol)

6. R group to palmitate conversion
   Rtotal3coa c <=> Palmitoyl-CoA (n-C16:0CoA)  (cytosol)

7. R group to palmitate conversion
   Rtotal2coa c <=> Palmitoyl-CoA (n-C16:0CoA)  (cytosol)

8. R total flux
   R group 1 Coenzyme A homo sapiens => Rtotalcoa c  (cytosol)

9. R group coenzyme a ligase
   R total 2 position + CoA <=> Rtotal2coa c  (cytosol)

10. R group artificial flux (C16:1)
   FADH2 [mitochondria] + Hexadecenoyl-CoA (n-C16:1CoA) [cytosol] => R group 1 Coenzyme A homo sapiens [cytosol] + FAD [mitochondria]

11. R group artificial flux
   Tetradecanoyl-CoA (n-C14:0CoA) => 0.875 R group 1 Coenzyme A homo sapiens  (cytosol)

12. R group artificial flux (C18:3, n-3)
   2 FADH2 [mitochondria] + H+ [mitochondria] + Alpha-Linolenoyl-CoA [cytosol] + NADPH [mitochondria] => 1.125 R group 2 Coenzyme A homo sapiens [cytosol] + 2 FAD [mitochondria] + NADP+ [mitochondria]

13. R total flux 2 position
   R group 2 Coenzyme A homo sapiens + R group 4 Coenzyme A homo sapiens => 2 Rtotal2coa c  (cytosol)

14. R total flux
   R group 2 Coenzyme A homo sapiens => Rtotalcoa c  (cytosol)

15. R group artificial flux
   2 FADH2 [mitochondria] + H+ [mitochondria] + Gamma-linolenoyl-CoA [cytosol] + NADPH [mitochondria] => 1.125 R group 2 Coenzyme A homo sapiens [cytosol] + 2 FAD [mitochondria] + NADP+ [mitochondria]

16. R group artificial flux
   2 FADH2 [mitochondria] + 2 H+ [mitochondria] + 2 NADPH [mitochondria] + Stearidonyl coenzyme A [cytosol] => 1.125 R group 2 Coenzyme A homo sapiens [cytosol] + 2 FAD [mitochondria] + 2 NADP+ [mitochondria]

17. R group artificial flux
   Dihomo-gamma-linolenyl coenzyme A [cytosol] + 2 FADH2 [mitochondria] + H+ [mitochondria] + NADPH [mitochondria] => 1.25 R group 2 Coenzyme A homo sapiens [cytosol] + 2 FAD [mitochondria] + NADP+ [mitochondria]

18. R group artificial flux
   C20:4-CoA [cytosol] + 2 FADH2 [mitochondria] + 2 H+ [mitochondria] + 2 NADPH [mitochondria] => 1.25 R group 2 Coenzyme A homo sapiens [cytosol] + 2 FAD [mitochondria] + 2 NADP+ [mitochondria]

19. R group artificial flux
   Arachidyl coenzyme A => 1.25 R group 2 Coenzyme A homo sapiens  (cytosol)

20. R group artificial flux
   3 FADH2 [mitochondria] + 2 H+ [mitochondria] + 2 NADPH [mitochondria] + Timnodonyl coenzyme A [cytosol] => 1.25 R group 2 Coenzyme A homo sapiens [cytosol] + 3 FAD [mitochondria] + 2 NADP+ [mitochondria]

21. R group artificial flux
   Adrenyl coenzyme A [cytosol] + 2 FADH2 [mitochondria] + 2 H+ [mitochondria] + 2 NADPH [mitochondria] => 1.375 R group 2 Coenzyme A homo sapiens [cytosol] + 2 FAD [mitochondria] + 2 NADP+ [mitochondria]

22. R group artificial flux
   FADH2 [mitochondria] + H+ [mitochondria] + Linoleic coenzyme A [cytosol] + NADPH [mitochondria] => 1.125 R group 2 Coenzyme A homo sapiens [cytosol] + FAD [mitochondria] + NADP+ [mitochondria]

23. R group artificial flux
   Clupanodonyl CoA [cytosol] + 3 FADH2 [mitochondria] + 2 H+ [mitochondria] + 2 NADPH [mitochondria] => 1.375 R group 2 Coenzyme A homo sapiens [cytosol] + 3 FAD [mitochondria] + 2 NADP+ [mitochondria]

24. R group artificial flux
   Docosa-4,7,10,13,16-pentaenoyl coenzyme A [cytosol] + 3 FADH2 [mitochondria] + 2 H+ [mitochondria] + 2 NADPH [mitochondria] => 1.375 R group 2 Coenzyme A homo sapiens [cytosol] + 3 FAD [mitochondria] + 2 NADP+ [mitochondria]

25. R group artificial flux
   Cervonyl coenzyme A [cytosol] + 3 FADH2 [mitochondria] + 3 H+ [mitochondria] + 3 NADPH [mitochondria] => 1.375 R group 2 Coenzyme A homo sapiens [cytosol] + 3 FAD [mitochondria] + 3 NADP+ [mitochondria]

26. R group artificial flux
   Stearoyl-CoA (n-C18:0CoA) => 1.125 R group 3 Coenzyme A homo sapiens  (cytosol)

27. R total flux
   R group 3 Coenzyme A homo sapiens => Rtotalcoa c  (cytosol)

28. R group artificial flux
   FADH2 [mitochondria] + Octadecenoyl-CoA (n-C18:1CoA) [cytosol] => 1.125 R group 3 Coenzyme A homo sapiens [cytosol] + FAD [mitochondria]

29. R group artificial flux
   FADH2 [mitochondria] + Vaccenyl coenzyme A [cytosol] => 1.125 R group 3 Coenzyme A homo sapiens [cytosol] + FAD [mitochondria]

30. R group artificial flux
   2 FADH2 [mitochondria] + Linoelaidyl coenzyme A [cytosol] => 1.125 R group 3 Coenzyme A homo sapiens [cytosol] + 2 FAD [mitochondria]

31. R group artificial flux
   FADH2 [mitochondria] + Hexadecenoyl-CoA (n-C16:1CoA) [cytosol] => R group 4 Coenzyme A homo sapiens [cytosol] + FAD [mitochondria]

32. R total flux
   R group 4 Coenzyme A homo sapiens => Rtotalcoa c  (cytosol)

33. R group artificial flux
   FADH2 [mitochondria] + Octadecenoyl-CoA (n-C18:1CoA) [cytosol] => 1.125 R group 4 Coenzyme A homo sapiens [cytosol] + FAD [mitochondria]

34. R group artificial flux
   FADH2 [mitochondria] + Vaccenyl coenzyme A [cytosol] => 1.125 R group 4 Coenzyme A homo sapiens [cytosol] + FAD [mitochondria]

35. R group artificial flux
   2 FADH2 [mitochondria] + Linoelaidyl coenzyme A [cytosol] => 1.125 R group 4 Coenzyme A homo sapiens [cytosol] + 2 FAD [mitochondria]

36. R group artificial flux
   FADH2 [mitochondria] + Nervonyl coenzyme A [cytosol] => 1.5 R group 4 Coenzyme A homo sapiens [cytosol] + FAD [mitochondria]

37. R group artificial flux
   FADH2 [mitochondria] + Trans-Octadec-2-enoyl-CoA [cytosol] => 1.125 R group 4 Coenzyme A homo sapiens [cytosol] + FAD [mitochondria]

38. R group artificial flux
   Lignocericyl coenzyme A => 1.5 R group 5 Coenzyme A homo sapiens  (cytosol)

39. R total flux
   R group 5 Coenzyme A homo sapiens => Rtotalcoa c  (cytosol)

40. R group artificial flux
   Hexacosanoyl CoA n C260CoA => 1.625 R group 5 Coenzyme A homo sapiens  (cytosol)

41. R group artificial flux
   Eicosatetranoyl coenzyme A [cytosol] + 2 FADH2 [mitochondria] + 2 H+ [mitochondria] + 2 NADPH [mitochondria] => 1.25 R group 5 Coenzyme A homo sapiens [cytosol] + 2 FAD [mitochondria] + 2 NADP+ [mitochondria]

42. R group artificial flux
   3 FADH2 [mitochondria] + 2 H+ [mitochondria] + 2 NADPH [mitochondria] + Tetracosapentaenoyl coenzyme A, n-6 [cytosol] => 1.5 R group 5 Coenzyme A homo sapiens [cytosol] + 3 FAD [mitochondria] + 2 NADP+ [mitochondria]

43. R group artificial flux
   3 FADH2 [mitochondria] + 2 H+ [mitochondria] + 2 NADPH [mitochondria] + Tetracosapentaenoyl coenzyme A, n-3 [cytosol] => 1.5 R group 5 Coenzyme A homo sapiens [cytosol] + 3 FAD [mitochondria] + 2 NADP+ [mitochondria]

44. R group artificial flux
   2 FADH2 [mitochondria] + 2 H+ [mitochondria] + 2 NADPH [mitochondria] + Tetracosatetraenoyl coenzyme A [cytosol] => 1.5 R group 5 Coenzyme A homo sapiens [cytosol] + 2 FAD [mitochondria] + 2 NADP+ [mitochondria]

45. R group artificial flux
   3 FADH2 [mitochondria] + 3 H+ [mitochondria] + 3 NADPH [mitochondria] + Tetracosahexaenoyl coenzyme A [cytosol] => 1.5 R group 5 Coenzyme A homo sapiens [cytosol] + 3 FAD [mitochondria] + 3 NADP+ [mitochondria]

46. R group artificial flux
   FADH2 [mitochondria] + Trans-Hexadec-2-enoyl-CoA [cytosol] => R group 6 Coenzyme A homo sapiens [cytosol] + FAD [mitochondria]

47. R total flux
   R group 6 Coenzyme A homo sapiens => Rtotalcoa c  (cytosol)

48. R group to palmitate conversion
   Rtotalcoa c <=> Palmitoyl-CoA (n-C16:0CoA)  (mitochondria)

49. R group to palmitate conversion
   Rtotal2coa c <=> Palmitoyl-CoA (n-C16:0CoA)  (mitochondria)

50. R group to palmitate conversion
   Rtotal3coa c <=> Palmitoyl-CoA (n-C16:0CoA)  (mitochondria)

Subsystem: R Group Synthesis